Bacterial secretion system - Pseudonocardia sp. DSM 110487
KEGG pathway psds03070
Organism: Pseudonocardia sp. DSM 110487 (Prokaryotes > Bacteria > Actinomycetota > Pseudonocardia)
Projected from a reference pathway through KEGG orthologs, so not all of it need apply to this organism.
Only part of this genome's gene assignments is listed here.
Class: Environmental Information Processing > Membrane transport

[Genes]
secA (K1T35_41775): (GenBank) preprotein translocase subunit SecA [K03070; EC 7.4.2.8]
secE (K1T35_43525): preprotein translocase subunit SecE [K03073]
secF (K1T35_22275): preprotein translocase subunit SecF [K03074]
secG (K1T35_22870): preprotein translocase subunit SecG [K03075]
secY (K1T35_43230): preprotein translocase subunit SecY [K03076]
ffh (K1T35_32725): (GenBank) signal recognition particle protein [K03106; EC 3.6.5.4]
ftsY (K1T35_32765): fused signal recognition particle receptor [K03110]
tatA (K1T35_24165): sec-independent protein translocase protein TatA [K03116]
tatB (K1T35_05555): sec-independent protein translocase protein TatB [K03117]
tatC (K1T35_24160): sec-independent protein translocase protein TatC [K03118]
yajC (K1T35_22265): preprotein translocase subunit YajC [K03210]
yidC (K1T35_31685): YidC/Oxa1 family membrane protein insertase [K03217]
yidC (K1T35_47370): YidC/Oxa1 family membrane protein insertase [K03217]
